Degradation of aromatic compounds - Staphylococcus aureus MS4
KEGG pathway sams01220
Organism: Staphylococcus aureus MS4 (Prokaryotes > Bacteria > Bacilli > Staphylococcus)
Projected from a reference pathway through KEGG orthologs, so not all of it need apply to this organism.
Class: Pathway map

Microorganisms are known to be capable of degrading diverse chemical substances including man-made chemicals in the environment that are mostly aromatic compounds. This diagram illustrates combination patterns of reaction modules for biodegradation of aromatic compounds, consisting of three main types of ring dihydroxylation modules, followed by meta- or ortho-cleavage modules, together with an optional preprocessing module for converting methyl group to carboxyl group on the aromatic ring.

Reactions
- Catechol => 2-Hydroxymuconate semialdehyde. Catechol + Oxygen <=> 2-Hydroxymuconate semialdehyde (R00816, EC 1.13.11.2). Catalysed by catechol 2,3-dioxygenase: NI36_05795, NI36_12600.
- 2-Hydroxymuconate <=> gamma-Oxalocrotonate (R03966, EC 5.3.2.6). Catalysed by 4-oxalocrotonate tautomerase: NI36_06725.
- Acetaldehyde => Acetyl-CoA. Acetaldehyde + CoA + NAD+ <=> Acetyl-CoA + NADH + H+ (R00228, EC 1.2.1.10). Catalysed by acetaldehyde dehydrogenase / alcohol dehydrogenase: NI36_00675.
- 4-Methylcatechol => 2-Hydroxy-5-methyl-cis,cis-muconic semialdehyde. 4-Methylcatechol + Oxygen <=> 2-Hydroxy-5-methyl-cis,cis-muconic semialdehyde (R05295, EC 1.13.11.2). Catalysed by catechol 2,3-dioxygenase: NI36_05795, NI36_12600.
- 2-Hydroxy-5-methyl-cis,cis-muconate <=> 2-Oxo-5-methyl-cis-muconate (R05389, EC 5.3.2.6). Catalysed by 4-oxalocrotonate tautomerase: NI36_06725.
- 2,3-Dihydroxytoluene => 2-Hydroxy-6-keto-2,4-heptadienoate. 2,3-Dihydroxytoluene + Oxygen <=> 2-Hydroxy-6-keto-2,4-heptadienoate (R04089, EC 1.13.11.2). Catalysed by catechol 2,3-dioxygenase: NI36_05795, NI36_12600.
- 3-Vinylcatechol => 2-Hydroxy-6-oxoocta-2,4,7-trienoate. 3-Vinylcatechol + Oxygen <=> 2-Hydroxy-6-oxoocta-2,4,7-trienoate (R05404, EC 1.13.11.2). Catalysed by catechol 2,3-dioxygenase: NI36_05795, NI36_12600.
- 1-Hydroxymethylnaphthalene => 1-Naphthaldehyde. 1-Hydroxymethylnaphthalene + NAD+ <=> 1-Naphthaldehyde + NADH + H+ (R06917, EC 1.1.1.1). Catalysed by acetaldehyde dehydrogenase / alcohol dehydrogenase: NI36_00675; alcohol dehydrogenase, propanol-preferring: adhP (NI36_03035).
- (2-Naphthyl)methanol => 2-Naphthaldehyde. (2-Naphthyl)methanol + NAD+ <=> 2-Naphthaldehyde + NADH + H+ (R06927, EC 1.1.1.1). Catalysed by acetaldehyde dehydrogenase / alcohol dehydrogenase: NI36_00675; alcohol dehydrogenase, propanol-preferring: adhP.
